Starch and sucrose metabolism in Lactiplantibacillus plantarum
Subsystem of Lactobacillus plantarum strain FlyG20.1.4 (Tjmoutinho/Lactobacillus), a genome-scale metabolic model of Lactiplantibacillus plantarum. It holds 10 reactions and 16 genes.
The model file names no subsystems; reactions are grouped by the subsystem or pathway that their identifiers have in BiGG, VMH, KEGG or MetaCyc, so a group may be only a fragment of its pathway.

- ATP + Glucose-1-phosphate ⇌ PPi + ADPglucose in the cytosol. ATP:alpha-D-glucose-1-phosphate adenylyltransferase (EC 2.7.7.27), encoded by 1590_._608_._peg_._2991 and 1590_._608_._peg_._2992.
- Phosphate + TRHL ⇌ D-Glucose + beta-D-Glucose 1-phosphate in the cytosol. alpha,alpha-Trehalose:orthophosphate beta-D-glucosyltransferase (EC 2.4.1.64), encoded by 1590_._608_._peg_._2106 or 1590_._608_._peg_._317.
- Phosphate + Maltose ⇌ D-Glucose + beta-D-Glucose 1-phosphate in the cytosol. Maltose:phosphate 1-beta-D-glucosyltransferase (EC 2.4.1.8), encoded by 1590_._608_._peg_._2106 or 1590_._608_._peg_._317.
- H2O + Trehalose 6-phosphate ⇌ D-Glucose + D-glucose-6-phosphate in the cytosol. alpha,alpha-Trehalose-6-phosphate phosphoglucohydrolase (EC 3.2.1.122, 3.2.1.93), encoded by 1590_._608_._peg_._2036 or 1590_._608_._peg_._2037 or 1590_._608_._peg_._2734.
- H2O + Amylotriose ⇌ D-Glucose + Maltose in the cytosol. Maltodextrin glucosidase (maltotriose) (EC 2.4.1.8, 3.2.1.20), encoded by 1590_._608_._peg_._2095 or 1590_._608_._peg_._2098 or 1590_._608_._peg_._2113.
- H2O + Maltose → 2 D-Glucose in the cytosol. maltose glucohydrolase (EC 3.2.1.20), encoded by (1590_._608_._peg_._2095 or 1590_._608_._peg_._2098 or 1590_._608_._peg_._2113) or 1590_._608_._peg_._2632 or 1590_._608_._peg_._2918.
- beta-D-Glucose 1-phosphate ⇌ beta-D-Glucose 6-phosphate in the cytosol. beta-D-Glucose 1-phosphate 1,6-phosphomutase (EC 5.4.2.6), encoded by (1590_._608_._peg_._2998 or 1590_._608_._peg_._3025) or (1590_._608_._peg_._2998 or 1590_._608_._peg_._3025).
- H2O + CELB → 2 beta-D-Glucose in the cytosol. cellobiose glucohydrolase (EC 3.2.1.21), encoded by 1590_._608_._peg_._2916.
- H+ + Glucose-1-phosphate + 1,3-Bisphospho-D-glycerate ⇌ 3-Phosphoglycerate + alpha-D-glucose-1,6-biphosphate in the cytosol. 3-phospho-D-glyceroyl-phosphate:alpha-D-glucose-1-phosphate 6-phosphotransferase (EC 2.7.1.106), encoded by 1590_._608_._peg_._163.
- H2O + CELB → 2 D-Glucose in the cytosol. cellobiose glucohydrolase (EC 3.2.1.21, 3.2.1.74), encoded by 1590_._608_._peg_._2916.